Cardiolipin Biosynthesis CL(i-14:0/i-13:0/i-15:0/i-22:0) (SMP0062147, PW063099)

Organism: Homo sapiens
Category: Disease

Description:
Cardiolipin (CL) is an important component of the inner mitochondrial membrane where it constitutes about 20% of the total lipid composition. It is essential for the optimal function of numerous enzymes that are involved in mitochondrial energy metabolism. (Wikipedia) Cardiolipin biosynthesis occurs mainly in the mitochondria, but there also exists an alternative synthesis route for CDP-diacylglycerol that takes place in the endoplasmic reticulum. This second route may supplement this pathway. All membrane-localized enzymes are coloured dark green in the image. First, dihydroxyacetone phosphate (or glycerone phosphate) from glycolysis is used by the cytosolic enzyme glycerol-3-phosphate dehydrogenase [NAD(+)] to synthesize sn-glycerol 3-phosphate. Second, the mitochondrial outer membrane enzyme glycerol-3-phosphate acyltransferase esterifies an acyl-group to the sn-1 position of sn-glycerol 3-phosphate to form 1-acyl-sn-glycerol 3-phosphate (lysophosphatidic acid or LPA). Third, the enzyme 1-acyl-sn-glycerol-3-phosphate acyltransferase converts LPA into phosphatidic acid (PA or 1,2-diacyl-sn-glycerol 3-phosphate) by esterifying an acyl-group to the sn-2 position of the glycerol backbone. PA is then transferred to the inner mitochondrial membrane to continue cardiolipin synthesis. Fourth, magnesium-dependent phosphatidate cytidylyltransferase catalyzes the conversion of PA into CDP-diacylglycerol. Fifth, CDP-diacylglycerol--glycerol-3-phosphate 3-phosphatidyltransferase synthesizes phosphatidylglycerophosphate (PGP). Sixth, phosphatidylglycerophosphatase and protein-tyrosine phosphatase dephosphorylates PGP to form phosphatidylglycerol (PG). Last, cardiolipin synthase catalyzes the synthesis of cardiolipin by transferring a phosphatidyl group from a second CDP-diacylglycerol to PG. It requires a divalent metal cation cofactor. Newly synthesized cardiolipins undergo remodeling, a process carried out by the enzyme tafazzin. A mutated tafazzin gene disrupts this post-synthetic remodeling and causes Barth syndrome (BTHS), an X-linked human disease (PMID: 16973164). BTHS patients seem to lack acyl specificity and consequently, many potential cardiolipin species can exist (PMID: 16226238).

Steps:
1. NADH + Dihydroxyacetone phosphate + Hydrogen Ion => NAD + Glycerol 3-phosphate; catalysed by Glycerol-3-phosphate dehydrogenase [NAD(+)], cytoplasmic (GPD1)
2. Isotetradecanoyl-CoA + Glycerol 3-phosphate => Coenzyme A + LPA(i-14:0/0:0); catalysed by Glycerol-3-phosphate acyltransferase 1, mitochondrial (GPAM)
3. LPA(i-14:0/0:0) + Isotridecanoyl-CoA => PA(i-14:0/i-13:0) + Coenzyme A; catalysed by 1-acyl-sn-glycerol-3-phosphate acyltransferase epsilon (AGPAT5)
4. PA(i-14:0/i-13:0) + Cytidine triphosphate => CDP-DG(i-14:0/i-13:0) + Pyrophosphate; catalysed by Phosphatidate cytidylyltransferase 2 (CDS2); EC 2.7.7.41
5. CDP-DG(i-14:0/i-13:0) + Glycerol 3-phosphate => Cytidine monophosphate + PGP(i-14:0/i-13:0); catalysed by CDP-diacylglycerol--glycerol-3-phosphate 3-phosphatidyltransferase, mitochondrial (PGS1); EC 2.7.8.5
6. Water + PGP(i-14:0/i-13:0) => PG(i-14:0/i-13:0) + Phosphate; catalysed by Phosphatidylglycerophosphatase and protein-tyrosine phosphatase 1 (PTPMT1)
7. PG(i-14:0/i-13:0) + CDP-DG(i-15:0/i-22:0) => Cytidine monophosphate + CL(i-14:0/i-13:0/i-15:0/i-22:0); catalysed by Cardiolipin synthase (CRLS1)

Linked pathways:
Glycolysis via Dihydroxyacetone phosphate

Proteins:
Phosphatidate cytidylyltransferase 2 (CDS2, O95674); Cardiolipin synthase (CRLS1, Q9UJA2); CDP-diacylglycerol--glycerol-3-phosphate 3-phosphatidyltransferase, mitochondrial (PGS1, Q32NB8); Glycerol-3-phosphate acyltransferase 1, mitochondrial (GPAM, Q9HCL2); Glycerol-3-phosphate dehydrogenase [NAD(+)], cytoplasmic (GPD1, P21695); Phosphatidylglycerophosphatase and protein-tyrosine phosphatase 1 (PTPMT1, Q8WUK0); 1-acyl-sn-glycerol-3-phosphate acyltransferase epsilon (AGPAT5, Q9NUQ2)

Metabolites:
CDP-DG(i-14:0/i-13:0); CDP-DG(i-15:0/i-22:0); CL(i-14:0/i-13:0/i-15:0/i-22:0); Coenzyme A; Cytidine monophosphate; Cytidine triphosphate; Dihydroxyacetone phosphate; Glycerol 3-phosphate; Hydrogen Ion; Isotetradecanoyl-CoA; Isotridecanoyl-CoA; LPA(i-14:0/0:0); NAD; NADH; PA(i-14:0/i-13:0); PG(i-14:0/i-13:0); PGP(i-14:0/i-13:0); Phosphate; Pyrophosphate; Water

References:
PMID 16678169, PMID 21173190, PMID 22409430, PMID 18238778, PMID 16460752, PMID 24549054, PMID 7772607, PMID 14702039, PMID 17974005